Gut microbiome atlas model msp_0429: Phenylalanine, tyrosine and tryptophan biosynthesis
Organism: Alistipes timonensis (metagenomic species pangenome msp_0429)
18 reactions.
The model file names no subsystems; reactions are grouped by the subsystem or pathway that their identifiers have in BiGG, VMH, KEGG or MetaCyc, so a group may be only a fragment of its pathway.

1. L-Serine hydro-lyase (adding indoleglycerol-phosphate), EC 4.2.1.20
   L-Serine + indol -> H2O + L-Tryptophan  (cytosol)

2. L-Arogenate hydro-lyase (decarboxylating), EC 4.2.1.51, 4.2.1.91
   H+ + Pretyrosine -> H2O + CO2 + L-Phenylalanine  (cytosol)

3. Phosphoenolpyruvate:D-erythrose-4-phosphate, EC 2.5.1.54, 4.1.2.15
   H2O + Phosphoenolpyruvate + D-Erythrose4-phosphate -> Phosphate + H+ + DAHP  (cytosol)

4. 2-Dehydro-3-deoxy-D-arabino-heptonate 7-phosphate phosphate-lyase, EC 4.2.3.4, 4.6.1.3
   DAHP -> Phosphate + H+ + 5-Dehydroquinate  (cytosol)

5. 3-Dehydroquinate hydro-lyase, EC 4.2.1.10
   5-Dehydroquinate -> H2O + 3-Dehydroshikimate  (cytosol)

6. Shikimate:NADP+ 5-oxidoreductase, EC 1.1.1.25, 1.1.1.282
   NADP + Shikimate <-> NADPH + H+ + 3-Dehydroshikimate  (cytosol)

7. (1S,2R)-1-C-(indol-3-yl)glycerol 3-phosphate, EC 4.1.2.8, 4.2.1.20
   Glyceraldehyde3-phosphate + indol -> Indoleglycerol phosphate  (cytosol)

8. ATP:shikimate 3-phosphotransferase, EC 2.7.1.71
   ATP + Shikimate -> ADP + 3-phosphoshikimate  (cytosol)

9. Phosphoenolpyruvate:3-phosphoshikimate, EC 2.5.1.19
   Phosphoenolpyruvate + 3-phosphoshikimate <-> Phosphate + H+ + 5-O--1-Carboxyvinyl-3-phosphoshikimate  (cytosol)

10. 5-O-(1-Carboxyvinyl)-3-phosphoshikimate phosphate-lyase, EC 4.2.3.5
   5-O--1-Carboxyvinyl-3-phosphoshikimate -> Phosphate + H+ + Chorismate  (cytosol)

11. Chorismate pyruvate-lyase (amino-accepting), EC 4.1.3.27
   NH3 + Chorismate -> H2O + Pyruvate + H+ + Anthranilate  (cytosol)

12. N-(5-Phospho-D-ribosyl)anthranilate:pyrophosphate, EC 2.4.2.18
   Anthranilate + PRPP -> PPi + N-5-phosphoribosyl-anthranilate  (cytosol)

13. N-(5-Phospho-beta-D-ribosyl)anthranilate ketol-isomerase, EC 5.3.1.24
   N-5-phosphoribosyl-anthranilate <-> 1-(2-carboxyphenylamino)-1-deoxyribulose 5-phosphate  (cytosol)

14. 1-(2-Carboxyphenylamino)-1-deoxy-D-ribulose-5-phosphate, EC 4.1.1.48
   H+ + 1-(2-carboxyphenylamino)-1-deoxyribulose 5-phosphate -> H2O + CO2 + Indoleglycerol phosphate  (cytosol)

15. Chorismate pyruvate-lyase (amino-accepting), EC 4.1.3.27
   L-Glutamine + Chorismate -> Pyruvate + L-Glutamate + H+ + Anthranilate  (cytosol)

16. Chorismate pyruvatemutase, EC 5.4.99.5
   Chorismate -> Prephenate  (cytosol)

17. Prephenate hydro-lyase (decarboxylating), EC 4.2.1.51, 4.2.1.91
   H+ + Prephenate -> H2O + CO2 + Phenylpyruvate  (cytosol)

18. Prephenate:NAD+ oxidoreductase(decarboxylating), EC 1.3.1.12, 1.3.1.43, 1.3.1.52
   NAD + Prephenate -> NADH + CO2 + p-hydroxyphenylpyruvate  (cytosol)